Folate Biosynthesis (SMP0438012)

Organism: Fusobacterium nucleatum subsp. vincentii 3_1_27
Category: Metabolite Pathway / Metabolic
Propagated by homology from SMP0000925

Summary
The biosynthesis of folic acid begins as a product of purine nucleotides de novo biosynthesis pathway. Purine nucleotides are involved in a reaction with water through a GTP cyclohydrolase 1 protein complex, resulting in a hydrogen ion, formic acid and 7,8-dihydroneopterin 3-triphosphate. The latter compound is dephosphorylated through a dihydroneopterin triphosphate pyrophosphohydrolase resulting in the release of a pyrophosphate, hydrogen ion and 7,8-dihydroneopterin 3-phosphate. The latter product reacts with water spontaneously resulting in the release of a phosphate and a 7,8 -dihydroneopterin. 7,8 -dihydroneopterin reacts with a dihydroneopterin aldolase, releasing a glycoaldehyde and 6-hydroxymethyl-7,9-dihydropterin. Continuing, 6-hydroxymethyl-7,9-dihydropterin is phosphorylated with a ATP-driven 6-hydroxymethyl-7,8-dihydropterin pyrophosphokinase resulting in a (2-amino-4-hydroxy-7,8-dihydropteridin-6-yl)methyl diphosphate. Chorismate is metabolized by reacting with L-glutamine through a 4-amino-4-deoxychorismate synthase resulting in L-glutamic acid and 4-amino-4-deoxychorismate. The latter product is then catalyzed via an aminodeoxychorismate lyase resulting in pyruvic acid, hydrogen ion and p-aminobenzoic acid. (2-amino-4-hydroxy-7,8-dihydropteridin-6-yl)methyl diphosphate and p-aminobenzoic acid react with the help of a dihydropteroate synthase resulting in pyrophosphate and 7,8-dihydropteroic acid. This compound then reacts with L-glutamic acid through an ATP driven bifunctional folylpolyglutamate synthease / dihydrofolate synthease resulting in a 7,8-dihydrofolate monoglutamate. 7,8-dihydrofolate monoglutamate is then reduced via a NADPH mediated dihydrofolate reductase resulting in a tetrahydrofate which will continue and become a metabolite of the folate pathway